Ascorbate and aldarate metabolism - Agaricus bisporus var. bisporus H97
KEGG pathway abv00053
Organism: Agaricus bisporus var. bisporus H97 (Eukaryotes > Fungi > Basidiomycetes > Agaricomycetes)
Projected from a reference pathway through KEGG orthologs, so not all of it need apply to this organism.
Class: Metabolism > Carbohydrate metabolism

Reactions:
  UDP-glucose => UDP-glucuronate. UDP-glucose + H2O + 2 NAD+ <=> UDP-glucuronate + 2 NADH + 2 H+ (R00286, EC 1.1.1.22). Catalysed by UDPglucose 6-dehydrogenase: AGABI2DRAFT_194839 (AGABI2DRAFT194839).
  L-Gulonate <=> L-Gulono-1,4-lactone. L-Gulono-1,4-lactone + H2O <=> L-Gulonate (R02933, EC 3.1.1.17). Catalysed by gluconolactonase: AGABI2DRAFT_188135 (AGABI2DRAFT188135), AGABI2DRAFT_195324 (AGABI2DRAFT195324), AGABI2DRAFT_194493 (AGABI2DRAFT194493).
  L-Gulono-1,4-lactone => L-xylo-Hexulonolactone. L-Gulono-1,4-lactone + Oxygen <=> L-xylo-Hexulonolactone + Hydrogen peroxide (R03184, EC 1.1.3.8). Catalysed by L-gulonolactone oxidase: AGABI2DRAFT_195196 (AGABI2DRAFT195196).
  myo-Inositol => D-Glucuronate. myo-Inositol + Oxygen <=> D-Glucuronate + H2O (R01184, EC 1.13.99.1). Catalysed by inositol oxygenase: AGABI2DRAFT_208395 (AGABI2DRAFT208395), AGABI2DRAFT_194354 (AGABI2DRAFT194354).
  D-Glucuronolactone <=> D-Glucarate. D-Glucuronolactone + NAD+ + 2 H2O <=> D-Glucarate + NADH + H+ (R02957, EC 1.2.1.3). Catalysed by aldehyde dehydrogenase (NAD+): AGABI2DRAFT_73831 (AGABI2DRAFT73831), AGABI2DRAFT_196116 (AGABI2DRAFT196116), AGABI2DRAFT_71215 (AGABI2DRAFT71215), AGABI2DRAFT_196129 (AGABI2DRAFT196129), AGABI2DRAFT_123293 (AGABI2DRAFT123293), AGABI2DRAFT_181641 (AGABI2DRAFT181641), AGABI2DRAFT_212840 (AGABI2DRAFT212840), AGABI2DRAFT_196132 (AGABI2DRAFT196132), AGABI2DRAFT_135276 (AGABI2DRAFT135276), AGABI2DRAFT_195248 (AGABI2DRAFT195248), AGABI2DRAFT_188299 (AGABI2DRAFT188299), AGABI2DRAFT_79306 (AGABI2DRAFT79306), AGABI2DRAFT_148348 (AGABI2DRAFT148348), AGABI2DRAFT_73468 (AGABI2DRAFT73468); aldehyde dehydrogenase family 7 member A1: AGABI2DRAFT_194900 (AGABI2DRAFT194900).
  2,5-Dioxopentanoate <=> 2-Oxoglutarate. 2,5-Dioxopentanoate + NADP+ + H2O <=> 2-Oxoglutarate + NADPH + H+ (R00264, EC 1.2.1.3). Catalysed by aldehyde dehydrogenase (NAD+): AGABI2DRAFT_73831, AGABI2DRAFT_196116, AGABI2DRAFT_71215, AGABI2DRAFT_196129, AGABI2DRAFT_123293, AGABI2DRAFT_181641, AGABI2DRAFT_212840, AGABI2DRAFT_196132, AGABI2DRAFT_135276, AGABI2DRAFT_195248, AGABI2DRAFT_188299, AGABI2DRAFT_79306, AGABI2DRAFT_148348, AGABI2DRAFT_73468.
  D-Arabinose <=> D-Arabinono-1,4-lactone. D-Arabinose + NAD+ <=> D-Arabinono-1,4-lactone + NADH + H+ (R01574, EC 1.1.1.116). Catalysed by D-arabinose 1-dehydrogenase: AGABI2DRAFT_191905 (AGABI2DRAFT191905).
